# Histidine metabolism - Sulfitobacter sp. LC.270.F.C4
KEGG pathway slcz00340
Organism: Sulfitobacter sp. LC.270.F.C4 (Prokaryotes > Bacteria > Alphaproteobacteria > Sulfitobacter)
Projected from a reference pathway through KEGG orthologs, so not all of it need apply to this organism.
Only part of this genome's gene assignments is listed here.
Class: Metabolism > Amino acid metabolism

[Reactions]
- L-Histidinol => L-Histidinal. L-Histidinol + NAD+ <=> L-Histidinal + NADH + H+ (R03012, EC 1.1.1.23). Catalysed by histidinol dehydrogenase: hisD (R1T45_20100).
- L-Histidinal => L-Histidine. L-Histidinal + H2O + NAD+ <=> L-Histidine + NADH + H+ (R01163, EC 1.1.1.23). Catalysed by histidinol dehydrogenase: hisD.
- Urocanate => 4-Imidazolone-5-propanoate. 4-Imidazolone-5-propanoate <=> Urocanate + H2O (R02914, EC 4.2.1.49). Catalysed by urocanate hydratase: hutU (R1T45_17250).
